One subsystem of ZS_bin_16_pep (JianfengLiu1/Biohydrogen_GEMs_iMeta), a genome-scale metabolic model of an organism or community that the file does not name: 3 reactions and 2 genes.
The model file names no subsystems; reactions are grouped by the subsystem or pathway that their identifiers have in BiGG, VMH, KEGG or MetaCyc, so a group may be only a fragment of its pathway.

reaction | equation | compartment | EC | gene rule | PMID
Myo Inositol 1 phosphate synthase | D-Glucose 6-phosphate → 1D-myo-Inositol 1-phosphate | cytosol | 5.5.1.4 | ZS_bin_16_GM000578 | -
1D-myo-inositol-3-phosphate lyase (isomerizing) | D-Glucose 6-phosphate ⇌ 1D-myo-Inositol 3-phosphate | cytosol | 5.5.1.4 | ZS_bin_16_GM000578 | -
1D-myo-Inositol 3-phosphate phosphohydrolase | H2O + 1D-myo-Inositol 3-phosphate → Myo-Inositol + Phosphate | cytosol | 3.1.3.25 | ZS_bin_16_GM000942 | -

Subsystem: Inositol phosphate metabolism